One subsystem of Thioalkalivibrio_SEED_model (Leosair/MetNet), a genome-scale metabolic model of an organism or community that the file does not name: 3 reactions and 1 gene.
The model file names no subsystems; reactions are grouped by the subsystem or pathway that their identifiers have in BiGG, VMH, KEGG or MetaCyc, so a group may be only a fragment of its pathway.

1. (S)-Tetrahydrocolumbamine:oxigen oxidoreductase, EC 1.3.3.8
   2 O2 + H+ + Isocorypalmine <=> 2 H2O2 + Columbamine  (cytosol_0)
   Genes: fig.6666666.1085954.peg.1204

2. tetrahydropalmatine:oxygen oxidoreductase, EC 1.3.3.8
   2 O2 + H+ + Tetrahydropalmatine <=> 2 H2O2 + Palmatine  (cytosol_0)
   Genes: fig.6666666.1085954.peg.1204

3. (S)-Tetrahydroberberine:oxigen oxidoreductase, EC 1.3.3.8
   2 O2 + H+ + (S)-Canadine <=> 2 H2O2 + Berberine  (cytosol_0)
   Genes: fig.6666666.1085954.peg.1204

Subsystem: Isoquinoline alkaloid biosynthesis